Pathway: Tryptophan metabolism - Psychrobacter sp. PRwf-1
KEGG pathway prw00380
Organism: Psychrobacter sp. PRwf-1 (Prokaryotes > Bacteria > other Gammaproteobacteria > Psychrobacter)
Projected from a reference pathway through KEGG orthologs, so not all of it need apply to this organism.
Class: Metabolism > Amino acid metabolism

Reactions:
  3-Hydroxyanthranilate => Cinnavalininate. 2 3-Hydroxyanthranilate + 4 Oxygen <=> Cinnavalininate + 2 Superoxide + 2 Hydrogen peroxide + 2 H+ (R02670, EC 1.11.1.6). Catalysed by catalase: PsycPRwf_0656, PsycPRwf_1836.
  (Indol-3-yl)acetamide => Indole-3-acetate. (Indol-3-yl)acetamide + H2O <=> Indole-3-acetate + Ammonia (R03096, EC 3.5.1.4). Catalysed by amidase: PsycPRwf_0622.
  3-Hydroxykynurenamine => 4,8-Dihydroxyquinoline. 3-Hydroxykynurenamine + Oxygen <=> 4,8-Dihydroxyquinoline + Ammonia + Hydrogen peroxide (R04907, EC 1.4.3.4). Catalysed by monoamine oxidase: PsycPRwf_2357.
  2-Oxoadipate => Glutaryl-CoA. 2-Oxoadipate + CoA + NAD+ <=> Glutaryl-CoA + CO2 + NADH + H+ (R01933, EC 1.2.1.-). Catalysed by dihydrolipoyl dehydrogenase: PsycPRwf_0268, PsycPRwf_1769; 2-oxoglutarate dehydrogenase E2 component (dihydrolipoamide succinyltransferase): PsycPRwf_0267.
  Glutaryl-CoA => Crotonoyl-CoA. Glutaryl-CoA + Electron-transferring flavoprotein <=> Crotonoyl-CoA + Reduced electron-transferring flavoprotein + CO2 (R02488, EC 1.3.8.6). Catalysed by glutaryl-CoA dehydrogenase: PsycPRwf_1536.
  Crotonoyl-CoA => (S)-3-Hydroxybutanoyl-CoA. (S)-3-Hydroxybutanoyl-CoA <=> Crotonoyl-CoA + H2O (R03026, EC 4.2.1.17). Catalysed by 3-hydroxyacyl-CoA dehydrogenase / enoyl-CoA hydratase / 3-hydroxybutyryl-CoA epimerase: PsycPRwf_1185; 3-hydroxyacyl-CoA dehydrogenase / enoyl-CoA hydratase / 3-hydroxybutyryl-CoA epimerase / enoyl-CoA isomerase: PsycPRwf_2100.
  (S)-3-Hydroxybutanoyl-CoA => Acetoacetyl-CoA. (S)-3-Hydroxybutanoyl-CoA + NAD+ <=> Acetoacetyl-CoA + NADH + H+ (R01975, EC 1.1.1.35). Catalysed by 3-hydroxyacyl-CoA dehydrogenase / enoyl-CoA hydratase / 3-hydroxybutyryl-CoA epimerase: PsycPRwf_1185; 3-hydroxyacyl-CoA dehydrogenase / enoyl-CoA hydratase / 3-hydroxybutyryl-CoA epimerase / enoyl-CoA isomerase: PsycPRwf_2100.
  Acetoacetyl-CoA => Acetyl-CoA. 2 Acetyl-CoA <=> CoA + Acetoacetyl-CoA (R00238, EC 2.3.1.9). Catalysed by acetyl-CoA C-acetyltransferase: PsycPRwf_1186, PsycPRwf_1390, PsycPRwf_2011.
  5-Hydroxykynurenamine => 4,6-Dihydroxyquinoline. 5-Hydroxykynurenamine + H2O + Oxygen <=> 4,6-Dihydroxyquinoline + Ammonia + Hydrogen peroxide + H2O (R04908, EC 1.4.3.4). Catalysed by monoamine oxidase: PsycPRwf_2357.
  Serotonin => 5-Hydroxyindoleacetaldehyde. Serotonin + H2O + Oxygen <=> 5-Hydroxyindoleacetaldehyde + Ammonia + Hydrogen peroxide (R02908, EC 1.4.3.4). Catalysed by monoamine oxidase: PsycPRwf_2357.
  Tryptamine => Indole-3-acetaldehyde. Tryptamine + H2O + Oxygen <=> Indole-3-acetaldehyde + Ammonia + Hydrogen peroxide (R02173, EC 1.4.3.4). Catalysed by monoamine oxidase: PsycPRwf_2357.
